Histidine metabolism - Mannheimia haemolytica USDA-ARS-USMARC-185
KEGG pathway mht00340
Organism: Mannheimia haemolytica USDA-ARS-USMARC-185 (Prokaryotes > Bacteria > other Gammaproteobacteria > Mannheimia)
Projected from a reference pathway through KEGG orthologs, so not all of it need apply to this organism.
Only part of this genome's gene assignments is listed here.
Class: Metabolism > Amino acid metabolism

## Histidine biosynthesis, PRPP => histidine (module M00026, complete in this genome)
1) 5-Phospho-alpha-D-ribose 1-diphosphate <=> 1-(5-Phospho-D-ribosyl)-ATP. 1-(5-Phospho-D-ribosyl)-ATP + Diphosphate <=> ATP + 5-Phospho-alpha-D-ribose 1-diphosphate (R01071, EC 2.4.2.17). Catalysed by ATP phosphoribosyltransferase: D648_3870.
2) 1-(5-Phospho-D-ribosyl)-ATP => Phosphoribosyl-AMP. 1-(5-Phospho-D-ribosyl)-ATP + H2O <=> Phosphoribosyl-AMP + Diphosphate (R04035, EC 3.6.1.31). Catalysed by phosphoribosyl-AMP cyclohydrolase / phosphoribosyl-ATP pyrophosphohydrolase: D648_21520.
3) Phosphoribosyl-AMP => 5-(5-Phospho-D-ribosylaminoformimino)-1-(5-phosphoribosyl)-imidazole-4-carboxamide. Phosphoribosyl-AMP + H2O <=> 5-(5-Phospho-D-ribosylaminoformimino)-1-(5-phosphoribosyl)-imidazole-4-carboxamide (R04037, EC 3.5.4.19). Catalysed by phosphoribosyl-AMP cyclohydrolase / phosphoribosyl-ATP pyrophosphohydrolase: D648_21520.
4) 5-(5-Phospho-D-ribosylaminoformimino)-1-(5-phosphoribosyl)-imidazole-4-carboxamide <=> N-(5'-Phospho-D-1'-ribulosylformimino)-5-amino-1-(5''-phospho-D-ribosyl)-4-imidazolecarboxamide (R04640, EC 5.3.1.16). Catalysed by phosphoribosylformimino-5-aminoimidazole carboxamide ribotide isomerase: hisA (D648_21550).
5) N-(5'-Phospho-D-1'-ribulosylformimino)-5-amino-1-(5''-phospho-D-ribosyl)-4-imidazolecarboxamide => D-erythro-1-(Imidazol-4-yl)glycerol 3-phosphate. N-(5'-Phospho-D-1'-ribulosylformimino)-5-amino-1-(5''-phospho-D-ribosyl)-4-imidazolecarboxamide + L-Glutamine <=> D-erythro-1-(Imidazol-4-yl)glycerol 3-phosphate + 1-(5'-Phosphoribosyl)-5-amino-4-imidazolecarboxamide + L-Glutamate (R04558, EC 4.3.2.10). Catalysed by imidazole glycerol-phosphate synthase subunit HisF: hisF (D648_21540); imidazole glycerol-phosphate synthase subunit HisH: hisH (D648_21570).
6) D-erythro-1-(Imidazol-4-yl)glycerol 3-phosphate => 3-(Imidazol-4-yl)-2-oxopropyl phosphate. D-erythro-1-(Imidazol-4-yl)glycerol 3-phosphate <=> 3-(Imidazol-4-yl)-2-oxopropyl phosphate + H2O (R03457, EC 4.2.1.19). Catalysed by imidazoleglycerol-phosphate dehydratase / histidinol-phosphatase: D648_21600.
7) 3-(Imidazol-4-yl)-2-oxopropyl phosphate <=> L-Histidinol phosphate. L-Histidinol phosphate + 2-Oxoglutarate <=> 3-(Imidazol-4-yl)-2-oxopropyl phosphate + L-Glutamate (R03243, EC 2.6.1.9). Catalysed by histidinol-phosphate aminotransferase: D648_11690, D648_21610.
8) L-Histidinol phosphate => L-Histidinol. L-Histidinol phosphate + H2O <=> L-Histidinol + Orthophosphate (R03013, EC 3.1.3.15). Catalysed by imidazoleglycerol-phosphate dehydratase / histidinol-phosphatase: D648_21600.
9) L-Histidinol => L-Histidinal. L-Histidinol + NAD+ <=> L-Histidinal + NADH + H+ (R03012, EC 1.1.1.23). Catalysed by histidinol dehydrogenase: hisD (D648_3880).
10) L-Histidinal => L-Histidine. L-Histidinal + H2O + NAD+ <=> L-Histidine + NADH + H+ (R01163, EC 1.1.1.23). Catalysed by histidinol dehydrogenase: hisD.

## Further reactions
* L-Glutamate + L-Cysteine => gamma-L-Glutamyl-L-cysteine. ATP + L-Glutamate + L-Cysteine <=> ADP + Orthophosphate + gamma-L-Glutamyl-L-cysteine (R00894, EC 6.3.2.2). Catalysed by glutamate---cysteine ligase: D648_22050.

## Modules complete in this genome
* Histidine biosynthesis, PRPP => histidine (M00026)
